# Cardiolipin Biosynthesis CL(18:1(11Z)/18:3(9Z,12Z,15Z)/18:3(9Z,12Z,15Z)/20:1(11Z)) (SMP0081848, PW082864)

Organism: Arabidopsis thaliana
Category: Metabolic

## Description
Cardiolipin (CL) is an important component of the inner mitochondrial membrane, and it is essential for the optimal function of numerous enzymes that are involved in mitochondrial energy metabolism (Wikipedia). Cardiolipin biosynthesis occurs mainly in the mitochondria. All membrane-localized enzymes are coloured dark green in the image. First, dihydroxyacetone phosphate (or glycerone phosphate) from glycolysis is used by the chloroplastic enzyme glycerol-3-phosphate dehydrogenase [NAD(+)] to synthesize sn-glycerol 3-phosphate. Second, the mitochondrial enzyme glycerol-3-phosphate acyltransferase esterifies an acyl-group to the sn-1 position of sn-glycerol 3-phosphate to form 1-acyl-sn-glycerol 3-phosphate (lysophosphatidic acid or LPA). Third, the enzyme 1-acyl-sn-glycerol-3-phosphate acyltransferase converts LPA into phosphatidic acid (PA or 1,2-diacyl-sn-glycerol 3-phosphate) by esterifying an acyl-group to the sn-2 position of the glycerol backbone. PA is then transferred to the inner mitochondrial membrane to continue cardiolipin synthesis. Fourth, magnesium-dependent phosphatidate cytidylyltransferase catalyzes the conversion of PA into CDP-diacylglycerol. Fifth, CDP-diacylglycerol--glycerol-3-phosphate 3-phosphatidyltransferase synthesizes phosphatidylglycerophosphate (PGP). Sixth, phosphatidylglycerophosphatase and protein-tyrosine phosphatase dephosphorylates PGP to form phosphatidylglycerol (PG). Last, cardiolipin synthase catalyzes the synthesis of cardiolipin by transferring a phosphatidyl group from a second CDP-diacylglycerol to PG. It requires a divalent metal cation cofactor.

## Reactions and transport
1. NADH + Dihydroxyacetone phosphate + Hydrogen Ion => NAD + Glycerol 3-phosphate; enzyme: Glycerol-3-phosphate dehydrogenase [NAD(+)], chloroplastic (DHAPRD)
2. Glycerol 3-phosphate + cis-Vaccenoyl-CoA => Coenzyme A + LPA(18:1(11Z)/0:0); enzyme: glycerol-3-phosphate acyltransferase 1 (GPAT1)
3. alpha-Linolenoyl-CoA + LPA(18:1(11Z)/0:0) => Coenzyme A + PA(18:1(11Z)/18:3(9Z,12Z,15Z)); enzyme: 1-acyl-sn-glycerol-3-phosphate acyltransferase 3 (LPAT3)
4. Transport: PA(18:1(11Z)/18:3(9Z,12Z,15Z)) [Mitochondrial Outer Membrane] => PA(18:1(11Z)/18:3(9Z,12Z,15Z)) [Mitochondrial Inner Membrane]
5. Cytidine triphosphate + PA(18:1(11Z)/18:3(9Z,12Z,15Z)) => CDP-DG(18:1(11Z)/18:3(9Z,12Z,15Z)) + Pyrophosphate; enzyme: Phosphatidate cytidylyltransferase 1 (CDS1); EC 2.7.7.41
6. CDP-DG(18:1(11Z)/18:3(9Z,12Z,15Z)) + Glycerol 3-phosphate => Cytidine monophosphate + PGP(18:1(11Z)/18:3(9Z,12Z,15Z)); enzyme: CDP-diacylglycerol--glycerol-3-phosphate 3-phosphatidyltransferase 1, chloroplastic (PGP1); EC 2.7.8.5
7. Water + PGP(18:1(11Z)/18:3(9Z,12Z,15Z)) => PG(18:1(11Z)/18:3(9Z,12Z,15Z)) + Phosphate; enzyme: Putative dual specificity protein phosphatase DSP8 (AT2G35680)
8. PG(18:1(11Z)/18:3(9Z,12Z,15Z)) + CDP-DG(18:3(9Z,12Z,15Z)/20:1(11Z)) => Cytidine monophosphate + CL(18:1(11Z)/18:3(9Z,12Z,15Z)/18:3(9Z,12Z,15Z)/20:1(11Z)); enzyme: Cardiolipin synthase (CMP-forming), mitochondrial (CLS)

## Linked pathways
Glycolysis via Dihydroxyacetone phosphate

## Proteins
Cardiolipin synthase (CMP-forming), mitochondrial (CLS, Q93YW7); Phosphatidate cytidylyltransferase 1 (CDS1, O04928); 1-acyl-sn-glycerol-3-phosphate acyltransferase 3 (LPAT3, Q9SYC8); Putative dual specificity protein phosphatase DSP8 (AT2G35680, Q9ZQP1); glycerol-3-phosphate acyltransferase 1 (GPAT1, Q9SHJ5); CDP-diacylglycerol--glycerol-3-phosphate 3-phosphatidyltransferase 1, chloroplastic (PGP1, O80952); Glycerol-3-phosphate dehydrogenase [NAD(+)] 1, chloroplastic (DHAPRD, Q9SCX9)

## Metabolites
CDP-DG(18:1(11Z)/18:3(9Z,12Z,15Z)); CDP-DG(18:3(9Z,12Z,15Z)/20:1(11Z)); CL(18:1(11Z)/18:3(9Z,12Z,15Z)/18:3(9Z,12Z,15Z)/20:1(11Z)); Coenzyme A; Cytidine monophosphate; Cytidine triphosphate; Dihydroxyacetone phosphate; Glycerol 3-phosphate; Hydrogen Ion; LPA(18:1(11Z)/0:0); NAD; NADH; PA(18:1(11Z)/18:3(9Z,12Z,15Z)); PG(18:1(11Z)/18:3(9Z,12Z,15Z)); PGP(18:1(11Z)/18:3(9Z,12Z,15Z)); Phosphate; Pyrophosphate; Water; alpha-Linolenoyl-CoA; cis-Vaccenoyl-CoA